ketogenesis in Serinicoccus marinus
Subsystem of Serinicoccus-marinus (paromita98/RECONSTRUCTION-OF-GENOME-SCALE-METABOLIC-MODEL), a genome-scale metabolic model of Serinicoccus marinus. It holds 5 reactions and 6 genes.

reaction | equation | compartment | EC | gene rule | PMID
rxn00991_c0: (S)-3-hydroxy-3-methylglutaryl-CoA acetoacetate-lyase (acetyl-CoA-forming) | HMG-CoA => Acetyl-CoA + Acetoacetate | cytosol | 4.1.3.4 | NZ_CP043808_1_2639654_2638770 | -
rxn00178_c0: Acetyl-CoA:acetyl-CoA C-acetyltransferase | 2 Acetyl-CoA <=> CoA + Acetoacetyl-CoA | cytosol | 2.3.1.9 | NZ_CP043808_1_1685026_1683836 or NZ_CP043808_1_2551709_2550525 or NZ_CP043808_1_568861_567644 | -
rxn00874_c0: butanoyl-CoA:acetyl-CoA C-butanoyltransferase | Acetyl-CoA + Butyryl-CoA <=> CoA + 3-Oxohexanoyl-CoA | cytosol | 2.3.1.9, 2.3.1.16 | NZ_CP043808_1_2551709_2550459 or NZ_CP043808_1_568861_567644 | -
rxn00992_c0: (R)-3-Hydroxybutanoate:NAD+ oxidoreductase | NAD + (R)-3-Hydroxybutanoate <=> H+ + NADH + Acetoacetate | cytosol | 1.1.1.30 | NZ_CP043808_1_2445490_2444759 | -
rxn07879_c0: 3-hydroxy-3-(4-methylpent-3-en-1-yl)glutaryl-CoA acetate-lyase (7-methyl-3-oxooct-6-enoyl-CoA-forming) | 3-Hydroxy-3-(4-methylpent-3-en-1-yl)glutaryl-CoA <=> Acetate + 7-Methyl-3-oxo-6-octenoyl-CoA | cytosol | 4.1.3.4 | NZ_CP043808_1_2639654_2638770 | -

Genes: NZ_CP043808_1_1685026_1683836, NZ_CP043808_1_2551709_2550525, NZ_CP043808_1_568861_567644, NZ_CP043808_1_2551709_2550459, NZ_CP043808_1_2639654_2638770, NZ_CP043808_1_2445490_2444759